One subsystem of Lactobacillus iners LactinV 09V1-c (Tjmoutinho/Lactobacillus), a genome-scale metabolic model of Lactobacillus iners: 5 reactions and 4 genes.
The model file names no subsystems; reactions are grouped by the subsystem or pathway that their identifiers have in BiGG, VMH, KEGG or MetaCyc, so a group may be only a fragment of its pathway.

reaction | equation | compartment | EC | gene rule | PMID
ATP:6-deoxy-L-galactose 1-phosphotransferase | ATP + L-Fucose <=> ADP + H+ + L-Fucose 1-phosphate | cytosol | 2.7.1.52 | 879299_._3_._peg_._812 | -
ATP:D-fructose 1-phosphotransferase | ATP + D-Fructose <=> ADP + H+ + D-fructose-1-phosphate | cytosol | 2.7.1.3 | 879299_._3_._peg_._661 | -
ATP:D-fructose-1-phosphate 6-phosphotransferase | ATP + D-fructose-1-phosphate <=> ADP + H+ + D-fructose-1,6-bisphosphate | cytosol | 2.7.1.56 | 879299_._3_._peg_._812 | -
D-Fructose 1-phosphate D-glyceraldehyde-3-phosphate-lyase | D-fructose-1-phosphate <=> Glycerone-phosphate + D-Glyceraldehyde | cytosol | 4.1.2.13 | 879299_._3_._peg_._943 | -
L-Rhamnulose-1-phosphate lactaldehyde-lyase | L-Rhamnulose 1-phosphate <=> Glycerone-phosphate + L-Lactaldehyde | cytosol | 4.1.2.19 | 879299_._3_._peg_._333 | -

Genes: 879299_._3_._peg_._812, 879299_._3_._peg_._661, 879299_._3_._peg_._943, 879299_._3_._peg_._333

Subsystem: Fructose and mannose metabolism